Glutamate Metabolism in Escherichia coli str. K-12 substr. MG1655
Subsystem of mannoseaerobicNH4 (SBRG/MetPath), a genome-scale metabolic model of Escherichia coli str. K-12 substr. MG1655. It holds 6 reactions and 11 genes.

1. Glutaminase, EC 1.4.1.13, 1.4.7.1, 3.5.1.2
   L-Glutamine + H2O -> L-Glutamate + Ammonium  (periplasm)
   Genes: ansB [b2957]

2. Glutamine synthetase, EC 6.3.1.2
   ATP + L-Glutamate + Ammonium -> ADP + L-Glutamine + H+ + Phosphate  (cytosol)
   Genes: glnA [b3870] or puuA [b1297]

3. Glutaminase, EC 1.4.1.13, 1.4.7.1, 3.5.1.2
   L-Glutamine + H2O -> L-Glutamate + Ammonium  (cytosol)
   Genes: pabB [b1812] or glsA [b0485] or glsB [b1524]

4. Glutamate Decarboxylase, EC 4.1.1.15
   L-Glutamate + H+ -> 4-Aminobutanoate + CO2  (cytosol)
   Genes: gadA [b3517] or gadB [b1493]

5. Glutamate dehydrogenase (NADP), EC 1.4.1.13, 1.4.1.3, 1.4.1.4
   L-Glutamate + H2O + NADP+ <-> 2-Oxoglutarate + H+ + NADPH + Ammonium  (cytosol)
   Genes: gdhA [b1761]

6. Glutamate synthase (NADPH), EC 1.4.1.13
   2-Oxoglutarate + L-Glutamine + H+ + NADPH -> 2 L-Glutamate + NADP+  (cytosol)
   Genes: gltB [b3212] and gltD [b3213]